One subsystem of AGORA2 Romboutsia nov ERR1022375, a genome-scale metabolic model of Romboutsia nov ERR1022375, version 2.01: 160 reactions and 24 genes (part 2 of 2).

reaction | equation | compartment | EC | gene rule | PMID
anteisoheptadecanoyl-Phosphatidylglycerophosphate phosphohydrolase | H2O + Phosphatidylglycerophosphate (14-methyl-hexadecanoyl, anteiso-C17) -> Phosphatidylglycerol (14-methyl-hexadecanoyl, anteiso-C17) + phosphate | cytosol | 3.1.3.27 | ERR1022375.contigs.RAST.CDS.2462 | -
anteisoheptadecanoyl-CDPdiacylglycerol-serine O-phosphatidyltransferase | CDP-1,2-dianteisoheptadecanoylglycerol (14-methyl-hexadecanoyl, anteiso-C17) + L-serine -> CMP + H+ + Phosphatidylserine (14-methyl-hexadecanoyl, anteiso-C17) | cytosol | 2.7.8.8 | - | -
anteisoheptadecanoyl-phosphatidylserine decarboxylase | H+ + Phosphatidylserine (14-methyl-hexadecanoyl, anteiso-C17) -> CO2 + Phosphatidylethanolamine (14-methyl-hexadecanoyl, anteiso-C17) | cytosol | 4.1.1.65 | - | -
isotetradecanoyl-glycerol-3-phosphate O-acyltransferase | Glycerol 3-phosphate + H+ + fa1coa,Iso-C14:0 CoA Isotetradecanoyl-CoA -> 1-isotetradecanoyl-sn-glycerol 3-phosphate (12-methyl-tridecanoyl, iso-C14) + CoA | cytosol | 2.3.1.15 | ERR1022375.contigs.RAST.CDS.2391 and ERR1022375.contigs.RAST.CDS.2935 | -
isotetradecanoyl-1-acylglycerol-3-phosphate O-acyltransferase | 1-isotetradecanoyl-sn-glycerol 3-phosphate (12-methyl-tridecanoyl, iso-C14) + fa1coa,Iso-C14:0 CoA Isotetradecanoyl-CoA -> CoA + H+ + 1,2-diisotetradecanoyl-sn-glycerol 3-phosphate (12-methyl-tridecanoyl, iso-C14) | cytosol | 2.3.1.51 | ERR1022375.contigs.RAST.CDS.1401 or ERR1022375.contigs.RAST.CDS.634 | -
isotetradecanoyl-phosphatidate cytidylyltransferase | CTP + H+ + 1,2-diisotetradecanoyl-sn-glycerol 3-phosphate (12-methyl-tridecanoyl, iso-C14) -> CDP-1,2-diisotetradecanoylglycerol (12-methyl-tridecanoyl, iso-C14) + Diphosphate | cytosol | 2.7.7.41 | ERR1022375.contigs.RAST.CDS.2233 | -
isotetradecanoyl-CDPdiacylglycerolsn-glycerol-3-phosphate 3-phosphatidyltransferase | CDP-1,2-diisotetradecanoylglycerol (12-methyl-tridecanoyl, iso-C14) + Glycerol 3-phosphate -> CMP + H+ + Phosphatidylglycerophosphate (12-methyltridecanoyl, iso-C14) | cytosol | 2.7.8.5 | ERR1022375.contigs.RAST.CDS.3081 or ERR1022375.contigs.RAST.CDS.797 | -
isotetradecanoyl-Phosphatidylglycerophosphate phosphohydrolase | H2O + Phosphatidylglycerophosphate (12-methyltridecanoyl, iso-C14) -> Phosphatidylglycerol (12-methyltridecanoyl, iso-C14) + phosphate | cytosol | 3.1.3.27 | ERR1022375.contigs.RAST.CDS.2462 | -
isopentadecanoyl-glycerol-3-phosphate O-acyltransferase | Glycerol 3-phosphate + H+ + fa3coa,Iso-C15:0 CoA Isopentadecanoyl-CoA -> 1-isopentadecanoyl-sn-glycerol 3-phosphate (13-methyl-tetradecanoyl, iso-C15) + CoA | cytosol | 2.3.1.15 | ERR1022375.contigs.RAST.CDS.2391 and ERR1022375.contigs.RAST.CDS.2935 | -
isopentadecanoyl-1-acylglycerol-3-phosphate O-acyltransferase | 1-isopentadecanoyl-sn-glycerol 3-phosphate (13-methyl-tetradecanoyl, iso-C15) + fa3coa,Iso-C15:0 CoA Isopentadecanoyl-CoA -> CoA + H+ + 1,2-diisopentadecanoyl-sn-glycerol 3-phosphate (13-methyl-tetradecanoyl, iso-C15) | cytosol | 2.3.1.51 | ERR1022375.contigs.RAST.CDS.1401 or ERR1022375.contigs.RAST.CDS.634 | -
isopentadecanoyl-phosphatidate cytidylyltransferase | CTP + H+ + 1,2-diisopentadecanoyl-sn-glycerol 3-phosphate (13-methyl-tetradecanoyl, iso-C15) -> CDP-1,2-diisopentadecanoylglycerol (13-methyl-tetradecanoyl, iso-C15) + Diphosphate | cytosol | 2.7.7.41 | ERR1022375.contigs.RAST.CDS.2233 | -
isopentadecanoyl-CDPdiacylglycerolsn-glycerol-3-phosphate 3-phosphatidyltransferase | CDP-1,2-diisopentadecanoylglycerol (13-methyl-tetradecanoyl, iso-C15) + Glycerol 3-phosphate -> CMP + H+ + Phosphatidylglycerophosphate (13-methyltetradecanoyl, iso-C15) | cytosol | 2.7.8.5 | ERR1022375.contigs.RAST.CDS.797 or ERR1022375.contigs.RAST.CDS.3081 | -
isopentadecanoyl-Phosphatidylglycerophosphate phosphohydrolase | H2O + Phosphatidylglycerophosphate (13-methyltetradecanoyl, iso-C15) -> Phosphatidylglycerol (13-methyltetradecanoyl, iso-C15) + phosphate | cytosol | 3.1.3.27 | ERR1022375.contigs.RAST.CDS.2462 | -
isohexadecanoyl-glycerol-3-phosphate O-acyltransferase | Glycerol 3-phosphate + H+ + fa6coa,Iso-C16:0 CoA Isohexadecanoyl-CoA -> 1-isohexadecanoyl-sn-glycerol 3-phosphate (14-methyl-pentadecanoyl, iso-C16) + CoA | cytosol | 2.3.1.15 | ERR1022375.contigs.RAST.CDS.2391 and ERR1022375.contigs.RAST.CDS.2935 | -
isohexadecanoyl-1-acylglycerol-3-phosphate O-acyltransferase | 1-isohexadecanoyl-sn-glycerol 3-phosphate (14-methyl-pentadecanoyl, iso-C16) + fa6coa,Iso-C16:0 CoA Isohexadecanoyl-CoA -> CoA + H+ + 1,2-diisohexadecanoyl-sn-glycerol 3-phosphate (14-methyl-pentadecanoyl, iso-C16) | cytosol | 2.3.1.51 | ERR1022375.contigs.RAST.CDS.634 or ERR1022375.contigs.RAST.CDS.1401 | -
isohexadecanoyl-phosphatidate cytidylyltransferase | CTP + H+ + 1,2-diisohexadecanoyl-sn-glycerol 3-phosphate (14-methyl-pentadecanoyl, iso-C16) -> CDP-1,2-diisohexadecanoylglycerol (14-methyl-pentadecanoyl, iso-C16) + Diphosphate | cytosol | 2.7.7.41 | ERR1022375.contigs.RAST.CDS.2233 | -
isohexadecanoyl-CDPdiacylglycerolsn-glycerol-3-phosphate 3-phosphatidyltransferase | CDP-1,2-diisohexadecanoylglycerol (14-methyl-pentadecanoyl, iso-C16) + Glycerol 3-phosphate -> CMP + H+ + Phosphatidylglycerophosphate (14-methylpentadecanoyl, iso-C16) | cytosol | 2.7.8.5 | ERR1022375.contigs.RAST.CDS.3081 or ERR1022375.contigs.RAST.CDS.797 | -
isohexadecanoyl-Phosphatidylglycerophosphate phosphohydrolase | H2O + Phosphatidylglycerophosphate (14-methylpentadecanoyl, iso-C16) -> Phosphatidylglycerol (14-methylpentadecanoyl, iso-C16) + phosphate | cytosol | 3.1.3.27 | ERR1022375.contigs.RAST.CDS.2462 | -
isoheptadecanoyl-glycerol-3-phosphate O-acyltransferase | Glycerol 3-phosphate + fa11coa, Iso-C17:0 CoA Isoheptadecanoyl-CoA -> 1-isoheptadecanoyl-sn-glycerol 3-phosphate (15-methyl-hexadecanoyl, iso-C17) + CoA | cytosol | 2.3.1.15 | ERR1022375.contigs.RAST.CDS.2391 and ERR1022375.contigs.RAST.CDS.2935 | -
isoheptadecanoyl-1-acylglycerol-3-phosphate O-acyltransferase | 1-isoheptadecanoyl-sn-glycerol 3-phosphate (15-methyl-hexadecanoyl, iso-C17) + fa11coa, Iso-C17:0 CoA Isoheptadecanoyl-CoA -> CoA + 1,2-diisoheptadecanoyl-sn-glycerol 3-phosphate (15-methyl-hexadecanoyl, iso-C17) | cytosol | 2.3.1.51 | ERR1022375.contigs.RAST.CDS.1401 or ERR1022375.contigs.RAST.CDS.634 | -
isoheptadecanoyl-phosphatidate cytidylyltransferase | CTP + H+ + 1,2-diisoheptadecanoyl-sn-glycerol 3-phosphate (15-methyl-hexadecanoyl, iso-C17) -> CDP-1,2-diisoheptadecanoylglycerol (15-methyl-hexadecanoyl, iso-C17) + Diphosphate | cytosol | 2.7.7.41 | ERR1022375.contigs.RAST.CDS.2233 | -
isoheptadecanoyl-CDPdiacylglycerolsn-glycerol-3-phosphate 3-phosphatidyltransferase | CDP-1,2-diisoheptadecanoylglycerol (15-methyl-hexadecanoyl, iso-C17) + Glycerol 3-phosphate -> CMP + H+ + Phosphatidylglycerophosphate (15-methyl-hexadecanoyl, iso-C17) | cytosol | 2.7.8.5 | ERR1022375.contigs.RAST.CDS.797 or ERR1022375.contigs.RAST.CDS.3081 | -
isoheptadecanoyl-Phosphatidylglycerophosphate phosphohydrolase | H2O + Phosphatidylglycerophosphate (15-methyl-hexadecanoyl, iso-C17) -> Phosphatidylglycerol (15-methyl-hexadecanoyl, iso-C17) + phosphate | cytosol | 3.1.3.27 | ERR1022375.contigs.RAST.CDS.2462 | -
isoheptadecanoyl-CDPdiacylglycerol-serine O-phosphatidyltransferase | CDP-1,2-diisoheptadecanoylglycerol (15-methyl-hexadecanoyl, iso-C17) + L-serine -> CMP + H+ + Phosphatidylserine (15-methyl-hexadecanoyl, iso-C17) | cytosol | 2.7.8.8 | - | -
isoheptadecanoyl-phosphatidylserine decarboxylase | H+ + Phosphatidylserine (15-methyl-hexadecanoyl, iso-C17) -> CO2 + Phosphatidylethanolamine (15-methyl-hexadecanoyl, iso-C17) | cytosol | 4.1.1.65 | - | -
glycerol-3-phosphate cytidylyltransferase | CTP + Glycerol 3-phosphate + H+ -> CDPglycerol + Diphosphate | cytosol | 2.7.7.39 | - | -
Glycerol-3-Phosphate Dehydrogenase (NAD) | Glycerol 3-phosphate + NAD+ <-> Dihydroxyacetone phosphate + H+ + NADH | cytosol | 1.1.1.94 | ERR1022375.contigs.RAST.CDS.2390 | -
glycerol-3-phosphate dehydrogenase (NADP) | Glycerol 3-phosphate + NADP+ -> Dihydroxyacetone phosphate + H+ + NADPH | cytosol | 1.1.1.94 | ERR1022375.contigs.RAST.CDS.2390 | -
apolipoprotein N acyl transferase | Acetyl-CoA + H2O + 2,3,4,5-Tetrahydrodipicolinate <-> N Acetyl L 2 amino 6 oxopimelate + CoA | cytosol | 2.3.1.- | ERR1022375.contigs.RAST.CDS.779 | -
6-carboxyhexanoate-CoA ligase | ATP + CoA + Pimelate -> AMP + Pimeloyl-CoA + Diphosphate | cytosol | 6.2.1.14 | ERR1022375.contigs.RAST.CDS.1127 or ERR1022375.contigs.RAST.CDS.1126 | -
diacylglycerol kinase (n-C12:0) | 1,2-Diacyl-sn-glycerol (didodecanoyl, n-C12:0) + ATP -> ADP + H+ + 1,2-didodecanoyl-sn-glycerol 3-phosphate | cytosol | 2.7.1.107 | ERR1022375.contigs.RAST.CDS.2839 | -
diacylglycerol kinase (n-C14:0) | 1,2-Diacyl-sn-glycerol (ditetradecanoyl, n-C14:0) + ATP -> ADP + H+ + 1,2-ditetradecanoyl-sn-glycerol 3-phosphate | cytosol | 2.7.1.107 | ERR1022375.contigs.RAST.CDS.2839 | -
diacylglycerol kinase (n-C14:1) | 1,2-Diacyl-sn-glycerol (ditetradec-7-enoyl, n-C14:1) + ATP -> ADP + H+ + 1,2-ditetradec-7-enoyl-sn-glycerol 3-phosphate | cytosol | 2.7.1.107 | ERR1022375.contigs.RAST.CDS.2839 | -
diacylglycerol kinase (n-C16:0) | 1,2-Diacyl-sn-glycerol (dihexadecanoyl, n-C16:0) + ATP -> ADP + H+ + 1,2-dihexadecanoyl-sn-glycerol 3-phosphate | cytosol | 2.7.1.107 | ERR1022375.contigs.RAST.CDS.2839 | -
diacylglycerol kinase (n-C16:1) | 1,2-Diacyl-sn-glycerol (dihexadec-9-enoyl, n-C16:1) + ATP -> ADP + H+ + 1,2-dihexadec-9-enoyl-sn-glycerol 3-phosphate | cytosol | 2.7.1.107 | ERR1022375.contigs.RAST.CDS.2839 | -
diacylglycerol kinase (n-C18:0) | 1,2-Diacyl-sn-glycerol (dioctadecanoyl, n-C18:0) + ATP -> ADP + H+ + 1,2-dioctadecanoyl-sn-glycerol 3-phosphate | cytosol | 2.7.1.107 | ERR1022375.contigs.RAST.CDS.2839 | -
diacylglycerol kinase (n-C18:1) | 1,2-Diacyl-sn-glycerol (dioctadec-11-enoyl, n-C18:1) + ATP -> ADP + H+ + 1,2-dioctadec-11-enoyl-sn-glycerol 3-phosphate | cytosol | 2.7.1.107 | ERR1022375.contigs.RAST.CDS.2839 | -
Glycerophosphodiester Phosphodiesterase (Glycerophosphocholine) | sn-Glycero-3-phosphocholine + H2O -> Choline + Glycerol 3-phosphate + H+ | cytosol | 3.1.4.2, 3.1.4.46 | ERR1022375.contigs.RAST.CDS.2216 or ERR1022375.contigs.RAST.CDS.2472 or ERR1022375.contigs.RAST.CDS.1874 | -
anteisoheptadecanoyl-Diacylglycerol kinase | 1,2-Dianteisoheptadecanoyl-sn-glycerol + ATP -> ADP + H+ + 1,2-dianteisoheptadecanoyl-sn-glycerol 3-phosphate (14-methyl-hexadecanoyl, anteiso-C17) | cytosol | 2.7.1.107 | ERR1022375.contigs.RAST.CDS.2839 | -
anteisopentadecanoyl-Diacylglycerol kinase | 1,2-Dianteisopentadecanoyl-sn-glycerol + ATP -> ADP + H+ + 1,2-dianteisopentadecanoyl-sn-glycerol 3-phosphate (12-methyl-tetradecanoyl, anteiso-C15) | cytosol | 2.7.1.107 | ERR1022375.contigs.RAST.CDS.2839 | -
isoheptadecanoyl-Diacylglycerol kinase | 1,2-Diisoheptadecanoyl-sn-glycerol + ATP -> ADP + H+ + 1,2-diisoheptadecanoyl-sn-glycerol 3-phosphate (15-methyl-hexadecanoyl, iso-C17) | cytosol | 2.7.1.107 | ERR1022375.contigs.RAST.CDS.2839 | -
isohexadecanoyl-Diacylglycerol kinase | 1,2-Diisohexadecanoyl-sn-glycerol + ATP -> ADP + H+ + 1,2-diisohexadecanoyl-sn-glycerol 3-phosphate (14-methyl-pentadecanoyl, iso-C16) | cytosol | 2.7.1.107 | ERR1022375.contigs.RAST.CDS.2839 | -
isopentadecanoyl-Diacylglycerol kinase | 1,2-Diisopentadecanoyl-sn-glycerol + ATP -> ADP + H+ + 1,2-diisopentadecanoyl-sn-glycerol 3-phosphate (13-methyl-tetradecanoyl, iso-C15) | cytosol | 2.7.1.107 | ERR1022375.contigs.RAST.CDS.2839 | -
isotetradecanoyl-Diacylglycerol kinase | 1,2-Diisotetradecanoyl-sn-glycerol + ATP -> ADP + H+ + 1,2-diisotetradecanoyl-sn-glycerol 3-phosphate (12-methyl-tridecanoyl, iso-C14) | cytosol | 2.7.1.107 | ERR1022375.contigs.RAST.CDS.2839 | -
Lysophospholipase L1 (2-acylglycerophosphoethanolamine, n-C12:0) | 1-Acyl-sn-glycero-3-phosphoethanolamine (n-C12:0) + H2O -> laurate + sn-Glycero-3-phosphoethanolamine + H+ | cytosol | 3.1.1.5 | ERR1022375.contigs.RAST.CDS.3036 | -
Glycerophosphodiester phosphodiesterase (Glycerophosphoethanolamine) | sn-Glycero-3-phosphoethanolamine + H2O -> Ethanolamine + Glycerol 3-phosphate + H+ | cytosol | 3.1.4.46 | ERR1022375.contigs.RAST.CDS.2216 or ERR1022375.contigs.RAST.CDS.2472 or ERR1022375.contigs.RAST.CDS.1874 | -
Lysophospholipase L1 (2-acylglycerophosphoethanolamine, n-C14:0) | 1-Acyl-sn-glycero-3-phosphoethanolamine (n-C14:0) + H2O -> sn-Glycero-3-phosphoethanolamine + H+ + tetradecanoate (n-C14:0) | cytosol | 3.1.1.5 | ERR1022375.contigs.RAST.CDS.3036 | -
Lysophospholipase L1 (2-acylglycerophosphoethanolamine, n-C14:1) | 1-Acyl-sn-glycero-3-phosphoethanolamine (n-C14:1) + H2O -> sn-Glycero-3-phosphoethanolamine + H+ + tetradecenoate (n-C14:1) | cytosol | 3.1.1.5 | ERR1022375.contigs.RAST.CDS.3036 | -
Lysophospholipase L1 (2-acylglycerophosphoethanolamine, n-C16:0) | 1-Acyl-sn-glycero-3-phosphoethanolamine (n-C16:0) + H2O -> sn-Glycero-3-phosphoethanolamine + H+ + Hexadecanoate (n-C16:0) | cytosol | 3.1.1.5 | ERR1022375.contigs.RAST.CDS.3036 | -
Lysophospholipase L1 (2-acylglycerophosphoethanolamine, n-C16:1) | 1-Acyl-sn-glycero-3-phosphoethanolamine (n-C16:1) + H2O -> sn-Glycero-3-phosphoethanolamine + H+ + Hexadecenoate (n-C16:1) | cytosol | 3.1.1.5 | ERR1022375.contigs.RAST.CDS.3036 | -
Lysophospholipase L1 (2-acylglycerophosphoethanolamine, n-C18:0) | 1-Acyl-sn-glycero-3-phosphoethanolamine (n-C18:0) + H2O -> sn-Glycero-3-phosphoethanolamine + H+ + octadecanoate (n-C18:0) | cytosol | 3.1.1.5 | ERR1022375.contigs.RAST.CDS.3036 | -
Lysophospholipase L1 (2-acylglycerophosphoethanolamine, n-C18:1) | 1-Acyl-sn-glycero-3-phosphoethanolamine (n-C18:1) + H2O -> sn-Glycero-3-phosphoethanolamine + H+ + octadecenoate (n-C18:1) | cytosol | 3.1.1.5 | ERR1022375.contigs.RAST.CDS.3036 | -
Lysophospholipase L1 (2-acylglycerophosphoglycerol, n-C12:0) | 1-Acyl-sn-glycero-3-phosphoglycerol (n-C12:0) + H2O -> laurate + Glycerophosphoglycerol + H+ | cytosol | 3.1.1.5 | ERR1022375.contigs.RAST.CDS.3036 | -
Glycerophosphodiester phosphodiesterase (Glycerophosphoglycerol) | Glycerophosphoglycerol + H2O -> Glycerol 3-phosphate + Glycerol + H+ | cytosol | 3.1.4.46 | ERR1022375.contigs.RAST.CDS.2216 or ERR1022375.contigs.RAST.CDS.2472 or ERR1022375.contigs.RAST.CDS.1874 | -
Lysophospholipase L1 (2-acylglycerophosphoglycerol, n-C14:0) | 1-Acyl-sn-glycero-3-phosphoglycerol (n-C14:0) + H2O -> Glycerophosphoglycerol + H+ + tetradecanoate (n-C14:0) | cytosol | 3.1.1.5 | ERR1022375.contigs.RAST.CDS.3036 | -
Lysophospholipase L1 (2-acylglycerophosphoglycerol, n-C14:1) | 1-Acyl-sn-glycero-3-phosphoglycerol (n-C14:1) + H2O -> Glycerophosphoglycerol + H+ + tetradecenoate (n-C14:1) | cytosol | 3.1.1.5 | ERR1022375.contigs.RAST.CDS.3036 | -
Lysophospholipase L1 (2-acylglycerophosphoglycerol, n-C16:0) | 1-Acyl-sn-glycero-3-phosphoglycerol (n-C16:0) + H2O -> Glycerophosphoglycerol + H+ + Hexadecanoate (n-C16:0) | cytosol | 3.1.1.5 | ERR1022375.contigs.RAST.CDS.3036 | -
Lysophospholipase L1 (2-acylglycerophosphoglycerol, n-C16:1) | 1-Acyl-sn-glycero-3-phosphoglycerol (n-C16:1) + H2O -> Glycerophosphoglycerol + H+ + Hexadecenoate (n-C16:1) | cytosol | 3.1.1.5 | ERR1022375.contigs.RAST.CDS.3036 | -
Lysophospholipase L1 (2-acylglycerophosphoglycerol, n-C18:0) | 1-Acyl-sn-glycero-3-phosphoglycerol (n-C18:0) + H2O -> Glycerophosphoglycerol + H+ + octadecanoate (n-C18:0) | cytosol | 3.1.1.5 | ERR1022375.contigs.RAST.CDS.3036 | -
Lysophospholipase L1 (2-acylglycerophosphoglycerol, n-C18:1) | 1-Acyl-sn-glycero-3-phosphoglycerol (n-C18:1) + H2O -> Glycerophosphoglycerol + H+ + octadecenoate (n-C18:1) | cytosol | 3.1.1.5 | ERR1022375.contigs.RAST.CDS.3036 | -
Lysophospholipase L2 (2-acylglycerophosphotidate, n-C12:0) | 2-dodecanoyl-sn-glycerol 3-phosphate + H2O -> laurate + Glycerol 3-phosphate + 2 H+ | cytosol | 3.1.1.5 | ERR1022375.contigs.RAST.CDS.3036 | -
Lysophospholipase L2 (2-acylglycerophosphotidate, n-C14:0) | 2-tetradecanoyl-sn-glycerol 3-phosphate + H2O -> Glycerol 3-phosphate + 2 H+ + tetradecanoate (n-C14:0) | cytosol | 3.1.1.5 | ERR1022375.contigs.RAST.CDS.3036 | -
Lysophospholipase L2 (2-acylglycerophosphotidate, n-C14:1) | 2-tetradec-7-enoyl-sn-glycerol 3-phosphate + H2O -> Glycerol 3-phosphate + 2 H+ + tetradecenoate (n-C14:1) | cytosol | 3.1.1.5 | ERR1022375.contigs.RAST.CDS.3036 | -
Lysophospholipase L2 (2-acylglycerophosphotidate, n-C16:0) | 2-hexadecanoyl-sn-glycerol 3-phosphate + H2O -> Glycerol 3-phosphate + 2 H+ + Hexadecanoate (n-C16:0) | cytosol | 3.1.1.5 | ERR1022375.contigs.RAST.CDS.3036 | -
Lysophospholipase L2 (2-acylglycerophosphotidate, n-C16:1) | 2-hexadec-9-enoyl-sn-glycerol 3-phosphate + H2O -> Glycerol 3-phosphate + 2 H+ + Hexadecenoate (n-C16:1) | cytosol | 3.1.1.5 | ERR1022375.contigs.RAST.CDS.3036 | -
Lysophospholipase L2 (2-acylglycerophosphotidate, n-C18:0) | 2-octadecanoyl-sn-glycerol 3-phosphate + H2O -> Glycerol 3-phosphate + 2 H+ + octadecanoate (n-C18:0) | cytosol | 3.1.1.5 | ERR1022375.contigs.RAST.CDS.3036 | -
Lysophospholipase L2 (2-acylglycerophosphotidate, n-C18:1) | 2-octadec-11-enoyl-sn-glycerol 3-phosphate + H2O -> Glycerol 3-phosphate + 2 H+ + octadecenoate (n-C18:1) | cytosol | 3.1.1.5 | ERR1022375.contigs.RAST.CDS.3036 | -
Lysophospholipase L2 (2-acylglycerophosphoethanolamine, n-C12:0) | 2-Acyl-sn-glycero-3-phosphoethanolamine (n-C12:0) + H2O -> laurate + sn-Glycero-3-phosphoethanolamine + H+ | cytosol | 3.1.1.5 | ERR1022375.contigs.RAST.CDS.3036 | -
Lysophospholipase L2 (2-acylglycerophosphoethanolamine, n-C14:0) | 2-Acyl-sn-glycero-3-phosphoethanolamine (n-C14:0) + H2O -> sn-Glycero-3-phosphoethanolamine + H+ + tetradecanoate (n-C14:0) | cytosol | 3.1.1.5 | ERR1022375.contigs.RAST.CDS.3036 | -
Lysophospholipase L2 (2-acylglycerophosphoethanolamine, n-C14:1) | 2-Acyl-sn-glycero-3-phosphoethanolamine (n-C14:1) + H2O -> sn-Glycero-3-phosphoethanolamine + H+ + tetradecenoate (n-C14:1) | cytosol | 3.1.1.5 | ERR1022375.contigs.RAST.CDS.3036 | -
Lysophospholipase L2 (2-acylglycerophosphoethanolamine, n-C16:0) | 2-Acyl-sn-glycero-3-phosphoethanolamine (n-C16:0) + H2O -> sn-Glycero-3-phosphoethanolamine + H+ + Hexadecanoate (n-C16:0) | cytosol | 3.1.1.5 | ERR1022375.contigs.RAST.CDS.3036 | -
Lysophospholipase L2 (2-acylglycerophosphoethanolamine, n-C16:1) | 2-Acyl-sn-glycero-3-phosphoethanolamine (n-C16:1) + H2O -> sn-Glycero-3-phosphoethanolamine + H+ + Hexadecenoate (n-C16:1) | cytosol | 3.1.1.5 | ERR1022375.contigs.RAST.CDS.3036 | -
Lysophospholipase L2 (2-acylglycerophosphoethanolamine, n-C18:0) | 2-Acyl-sn-glycero-3-phosphoethanolamine (n-C18:0) + H2O -> sn-Glycero-3-phosphoethanolamine + H+ + octadecanoate (n-C18:0) | cytosol | 3.1.1.5 | ERR1022375.contigs.RAST.CDS.3036 | -
Lysophospholipase L2 (2-acylglycerophosphoethanolamine, n-C18:1) | 2-Acyl-sn-glycero-3-phosphoethanolamine (n-C18:1) + H2O -> sn-Glycero-3-phosphoethanolamine + H+ + octadecenoate (n-C18:1) | cytosol | 3.1.1.5 | ERR1022375.contigs.RAST.CDS.3036 | -
Lysophospholipase L2 (2-acylglycerophosphoglycerol, n-C12:0) | 2-Acyl-sn-glycero-3-phosphoglycerol (n-C12:0) + H2O -> laurate + Glycerophosphoglycerol + H+ | cytosol | 3.1.1.5 | ERR1022375.contigs.RAST.CDS.3036 | -
Lysophospholipase L2 (2-acylglycerophosphoglycerol, n-C14:0) | 2-Acyl-sn-glycero-3-phosphoglycerol (n-C14:0) + H2O -> Glycerophosphoglycerol + H+ + tetradecanoate (n-C14:0) | cytosol | 3.1.1.5 | ERR1022375.contigs.RAST.CDS.3036 | -
Lysophospholipase L2 (2-acylglycerophosphoglycerol, n-C14:1) | 2-Acyl-sn-glycero-3-phosphoglycerol (n-C14:1) + H2O -> Glycerophosphoglycerol + H+ + tetradecenoate (n-C14:1) | cytosol | 3.1.1.5 | ERR1022375.contigs.RAST.CDS.3036 | -
Lysophospholipase L2 (2-acylglycerophosphoglycerol, n-C16:0) | 2-Acyl-sn-glycero-3-phosphoglycerol (n-C16:0) + H2O -> Glycerophosphoglycerol + H+ + Hexadecanoate (n-C16:0) | cytosol | 3.1.1.5 | ERR1022375.contigs.RAST.CDS.3036 | -
Lysophospholipase L2 (2-acylglycerophosphoglycerol, n-C16:1) | 2-Acyl-sn-glycero-3-phosphoglycerol (n-C16:1) + H2O -> Glycerophosphoglycerol + H+ + Hexadecenoate (n-C16:1) | cytosol | 3.1.1.5 | ERR1022375.contigs.RAST.CDS.3036 | -
Lysophospholipase L2 (2-acylglycerophosphoglycerol, n-C18:0) | 2-Acyl-sn-glycero-3-phosphoglycerol (n-C18:0) + H2O -> Glycerophosphoglycerol + H+ + octadecanoate (n-C18:0) | cytosol | 3.1.1.5 | ERR1022375.contigs.RAST.CDS.3036 | -
Lysophospholipase L2 (2-acylglycerophosphoglycerol, n-C18:1) | 2-Acyl-sn-glycero-3-phosphoglycerol (n-C18:1) + H2O -> Glycerophosphoglycerol + H+ + octadecenoate (n-C18:1) | cytosol | 3.1.1.5 | ERR1022375.contigs.RAST.CDS.3036 | -

Subsystem: Glycerophospholipid metabolism